A KEGG organism pathway
Organism: Mercenaria mercenaria (northern quahog) (Eukaryotes > Animals > other Protostomes > Mollusks)
Projected from a reference pathway through KEGG orthologs, so not all of it need apply to this organism.

Reaction sequence 1:
(1) Glycine => 5-Aminolevulinate. Succinyl-CoA + Glycine <=> 5-Aminolevulinate + CoA + CO2 (R00830, EC 2.3.1.37). Catalysed by 5-aminolevulinate synthase: 123528624.
(2) 5-Aminolevulinate => Porphobilinogen. 2 5-Aminolevulinate <=> Porphobilinogen + 2 H2O (R00036, EC 4.2.1.24). Catalysed by porphobilinogen synthase: 123547513.
(3) Porphobilinogen => Hydroxymethylbilane. 4 Porphobilinogen + H2O <=> Hydroxymethylbilane + 4 Ammonia (R00084, EC 2.5.1.61). Catalysed by hydroxymethylbilane synthase: 123559954.
(4) Hydroxymethylbilane => Uroporphyrinogen III. Hydroxymethylbilane <=> Uroporphyrinogen III + H2O (R03165, EC 4.2.1.75). Catalysed by uroporphyrinogen-III synthase: 123547446.
(5) Uroporphyrinogen III => Coproporphyrinogen III. Uroporphyrinogen III <=> Coproporphyrinogen III + 4 CO2 (R03197, EC 4.1.1.37). Catalysed by uroporphyrinogen decarboxylase: 123524034.
(6) Coproporphyrinogen III => Protoporphyrinogen IX. Coproporphyrinogen III + Oxygen <=> Protoporphyrinogen IX + 2 CO2 + 2 H2O (R03220, EC 1.3.3.3). Catalysed by coproporphyrinogen III oxidase: 123551219.
(7) Protoporphyrinogen IX => Protoporphyrin. Protoporphyrinogen IX + 3 Oxygen <=> Protoporphyrin + 3 Hydrogen peroxide (R03222, EC 1.3.3.4). Catalysed by protoporphyrinogen/coproporphyrinogen III oxidase: 123542308.
(8) Protoporphyrin => Heme. Protoporphyrin + Fe2+ <=> Heme + 2 H+ (R00310, EC 4.98.1.1). Catalysed by protoporphyrin/coproporphyrin ferrochelatase: 128548578.

Reaction sequence 2 (genes listed for only part of it):
(1) 4-Hydroxybenzoate + all-trans-Polyprenyl diphosphate => 4-Hydroxy-3-polyprenylbenzoate. all-trans-Polyprenyl diphosphate + 4-Hydroxybenzoate <=> 4-Hydroxy-3-polyprenylbenzoate + Diphosphate (R05000, EC 2.5.1.39). Catalysed by 4-hydroxybenzoate polyprenyltransferase: 123529817.
(2) 4-Hydroxy-3-polyprenylbenzoate => 3,4-Dihydroxy-5-polyprenylbenzoate. 4-Hydroxy-3-polyprenylbenzoate + 2 Reduced [2Fe-2S] ferredoxin + Oxygen + 2 H+ <=> 3,4-Dihydroxy-5-polyprenylbenzoate + 2 Oxidized [2Fe-2S] ferredoxin + H2O (R08770, EC 1.14.15.45). Catalysed by 4-hydroxy-3-polyprenylbenzoate 5-hydroxylase / 2-methoxy-6-polyprenylphenol 4-hydroxylase: 123530976.
(3) 3,4-Dihydroxy-5-polyprenylbenzoate => 3-Methoxy-4-hydroxy-5-polyprenylbenzoate. 3,4-Dihydroxy-5-polyprenylbenzoate + S-Adenosyl-L-methionine <=> 3-Methoxy-4-hydroxy-5-polyprenylbenzoate + S-Adenosyl-L-homocysteine (R08771, EC 2.1.1.114). Catalysed by polyprenyldihydroxybenzoate methyltransferase / 3-demethylubiquinol 3-O-methyltransferase: 123552186.
(4) 3-Methoxy-4-hydroxy-5-polyprenylbenzoate => 2-Polyprenyl-6-methoxyphenol. 3-Methoxy-4-hydroxy-5-polyprenylbenzoate <=> 2-Polyprenyl-6-methoxyphenol + CO2 (R08772, EC 4.1.1.130). Catalysed by 4-hydroxy-3-methoxy-5-polyprenylbenzoate decarboxylase: 123554465.
(5) 2-Polyprenyl-6-methoxyphenol => 2-Methoxy-6-all-trans-polyprenyl-1,4-benzoquinol. 2-Polyprenyl-6-methoxyphenol + 2 Reduced [2Fe-2S] ferredoxin + Oxygen + 2 H+ <=> 2-Methoxy-6-all-trans-polyprenyl-1,4-benzoquinol + 2 Oxidized [2Fe-2S] ferredoxin + H2O (R13426, EC 1.14.15.46). Catalysed by 4-hydroxy-3-polyprenylbenzoate 5-hydroxylase / 2-methoxy-6-polyprenylphenol 4-hydroxylase: 123530976.
(6) 2-Methoxy-6-all-trans-polyprenyl-1,4-benzoquinol => 5-Methoxy-2-methyl-3-(all-trans-polyprenyl)benzene-1,4-diol. S-Adenosyl-L-methionine + 2-Methoxy-6-all-trans-polyprenyl-1,4-benzoquinol <=> S-Adenosyl-L-homocysteine + 5-Methoxy-2-methyl-3-(all-trans-polyprenyl)benzene-1,4-diol (R09737, EC 2.1.1.201). Catalysed by 2-methoxy-6-polyprenyl-1,4-benzoquinol methylase: 123533832.
(7) 5-Methoxy-2-methyl-3-(all-trans-polyprenyl)benzene-1,4-diol => 2-Polyprenyl-3-methyl-6-methoxy-1,4-benzoquinone. Reaction R13456. No gene is listed for this step.
(8) 2-Polyprenyl-3-methyl-6-methoxy-1,4-benzoquinone => 2-Polyprenyl-3-methyl-5-hydroxy-6-methoxy-1,4-benzoquinone. 2-Polyprenyl-3-methyl-6-methoxy-1,4-benzoquinone + NADH + Oxygen <=> 2-Polyprenyl-3-methyl-5-hydroxy-6-methoxy-1,4-benzoquinone + NAD+ + H2O (R13408, EC 1.14.13.253). Catalysed by 3-demethoxyubiquinone 3-hydroxylase (NADH): 123564526.
(9) 2-Polyprenyl-3-methyl-5-hydroxy-6-methoxy-1,4-benzoquinone => Ubiquinone. 2-Polyprenyl-3-methyl-5-hydroxy-6-methoxy-1,4-benzoquinone + S-Adenosyl-L-methionine <=> Ubiquinone + S-Adenosyl-L-homocysteine (R08781, EC 2.1.1.64). Catalysed by polyprenyldihydroxybenzoate methyltransferase / 3-demethylubiquinol 3-O-methyltransferase: 123552186.

Reaction sequence 3 (genes listed for only part of it):
(1) L-Tryptophan => L-Formylkynurenine. L-Tryptophan + Oxygen <=> L-Formylkynurenine (R00678, EC 1.13.11.11, 1.13.11.52). Catalysed by tryptophan 2,3-dioxygenase: 123558877; indoleamine 2,3-dioxygenase: 123563434.
(2) L-Formylkynurenine => L-Kynurenine. L-Formylkynurenine + H2O <=> Formate + L-Kynurenine (R01959, EC 3.5.1.9). Catalysed by arylformamidase: 123550798.
(3) L-Kynurenine => 3-Hydroxy-L-kynurenine. Reaction R01960. No gene is listed for this step.
(4) 3-Hydroxy-L-kynurenine => 3-Hydroxyanthranilate. 3-Hydroxy-L-kynurenine + H2O <=> 3-Hydroxyanthranilate + L-Alanine (R02668, EC 3.7.1.3). Catalysed by kynureninase: 123539834.
(5) 3-Hydroxyanthranilate => 2-Amino-3-carboxymuconate semialdehyde. 3-Hydroxyanthranilate + Oxygen <=> 2-Amino-3-carboxymuconate semialdehyde (R02665, EC 1.13.11.6). Catalysed by 3-hydroxyanthranilate 3,4-dioxygenase: 123539855.
(6) 2-Amino-3-carboxymuconate semialdehyde => Quinolinate. Quinolinate + H2O <=> 2-Amino-3-carboxymuconate semialdehyde (R04293). Non-enzymatic.
(7) Quinolinate => Nicotinate D-ribonucleotide. Nicotinate D-ribonucleotide + Diphosphate + CO2 <=> Quinolinate + 5-Phospho-alpha-D-ribose 1-diphosphate (R03348, EC 2.4.2.19). Catalysed by nicotinate-nucleotide pyrophosphorylase (carboxylating): 123533536.
(8) Nicotinate D-ribonucleotide => Deamino-NAD+. ATP + Nicotinate D-ribonucleotide <=> Diphosphate + Deamino-NAD+ (R03005, EC 2.7.7.1, 2.7.7.18). Catalysed by nicotinamide mononucleotide adenylyltransferase: 123547111.
(9) Deamino-NAD+ => NAD+. Reaction R00189 or R00257. No gene is listed for this step.

Reaction sequence 4:
(1) UMP <=> UDP. ATP + UMP <=> ADP + UDP (R00158, EC 2.7.4.14). Catalysed by UMP-CMP kinase: 123525398; UMP-CMP kinase 2, mitochondrial: 123531752.
(2) UDP <=> UTP. ATP + UDP <=> ADP + UTP (R00156, EC 2.7.4.6). Catalysed by nucleoside-diphosphate kinase: 123526245, 123555151, 123557978, 128553850; adenylate/nucleoside-diphosphate kinase: 123552773.
(3) UTP => CTP. ATP + UTP + Ammonia <=> ADP + Orthophosphate + CTP (R00571, EC 6.3.4.2). Catalysed by CTP synthase: 123551009. Alternatively: ATP + UTP + L-Glutamine + H2O <=> ADP + Orthophosphate + CTP + L-Glutamate (R00573, EC 6.3.4.2). Catalysed by CTP synthase: 123551009.
(4) CTP <=> CDP. ATP + CDP <=> ADP + CTP (R00570, EC 2.7.4.6). Catalysed by nucleoside-diphosphate kinase: 123526245, 123555151, 123557978, 128553850; adenylate/nucleoside-diphosphate kinase: 123552773.

Reaction sequence 5:
(1) Tetrahydrofolate => 5,10-Methylenetetrahydrofolate. 5,10-Methylenetetrahydrofolate + Glycine + H2O <=> Tetrahydrofolate + L-Serine (R00945, EC 2.1.2.1). Catalysed by glycine hydroxymethyltransferase: 123559943, 123564262.
(2) 5,10-Methylenetetrahydrofolate <=> 5,10-Methenyltetrahydrofolate. 5,10-Methylenetetrahydrofolate + NADP+ <=> 5,10-Methenyltetrahydrofolate + NADPH (R01220, EC 1.5.1.5). Catalysed by methylenetetrahydrofolate dehydrogenase (NADP+) / methenyltetrahydrofolate cyclohydrolase / formyltetrahydrofolate synthetase: 123564691. Alternatively: 5,10-Methylenetetrahydrofolate + NAD+ <=> 5,10-Methenyltetrahydrofolate + NADH (R01218, EC 1.5.1.15). Catalysed by methylenetetrahydrofolate dehydrogenase(NAD+) / 5,10-methenyltetrahydrofolate cyclohydrolase: 128555219.
(3) 5,10-Methenyltetrahydrofolate <=> 10-Formyltetrahydrofolate. 5,10-Methenyltetrahydrofolate + H2O <=> 10-Formyltetrahydrofolate + H+ (R01655, EC 3.5.4.9). Catalysed by methylenetetrahydrofolate dehydrogenase (NADP+) / methenyltetrahydrofolate cyclohydrolase / formyltetrahydrofolate synthetase: 123564691; methylenetetrahydrofolate dehydrogenase(NAD+) / 5,10-methenyltetrahydrofolate cyclohydrolase: 128555219.
(4) 10-Formyltetrahydrofolate => Tetrahydrofolate. Tetrahydrofolate + Formate + ATP <=> ADP + Orthophosphate + 10-Formyltetrahydrofolate (R00943, EC 6.3.4.3). Catalysed by methylenetetrahydrofolate dehydrogenase (NADP+) / methenyltetrahydrofolate cyclohydrolase / formyltetrahydrofolate synthetase: 123564691.

Reaction sequence 6:
(1) GTP => (8S)-3',8-Cyclo-7,8-dihydroguanosine 5'-triphosphate. GTP + S-Adenosyl-L-methionine + Reduced acceptor <=> (8S)-3',8-Cyclo-7,8-dihydroguanosine 5'-triphosphate + 5'-Deoxyadenosine + L-Methionine + Acceptor (R09394, EC 4.1.99.22). Catalysed by GTP 3',8-cyclase / cyclic pyranopterin monophosphate synthase: 128557026.
(2) (8S)-3',8-Cyclo-7,8-dihydroguanosine 5'-triphosphate => Precursor Z. (8S)-3',8-Cyclo-7,8-dihydroguanosine 5'-triphosphate + H2O <=> Precursor Z + Diphosphate (R11372, EC 4.6.1.17). Catalysed by GTP 3',8-cyclase / cyclic pyranopterin monophosphate synthase: 128557026.
(3) Precursor Z => Molybdopterin. Precursor Z + 2 Thiocarboxy-[sulfur-carrier protein] <=> Molybdopterin + 2 Sulfur-carrier protein (R09395, EC 2.8.1.12). Catalysed by molybdopterin synthase catalytic subunit: 123566303.
(4) Molybdopterin => Adenylated molybdopterin. ATP + Molybdopterin <=> Diphosphate + Adenylated molybdopterin (R09726, EC 2.7.7.75). Catalysed by gephyrin: 123533700.
(5) Adenylated molybdopterin => Molybdoenzyme molybdenum cofactor. Adenylated molybdopterin + Molybdate <=> Molybdoenzyme molybdenum cofactor + AMP + H2O (R09735, EC 2.10.1.1). Catalysed by gephyrin: 123533700.

Reaction sequence 7:
(1) Octanoyl-[acp] => [Glycine cleavage system H]-N6-octanoyl-L-lysine. Octanoyl-[acp] + Glycine cleavage system H <=> [Glycine cleavage system H]-N6-octanoyl-L-lysine + Acyl-carrier protein (R12428, EC 2.3.1.181). Catalysed by lipoyl(octanoyl) transferase 2: 123554250.
(2) [Glycine cleavage system H]-N6-octanoyl-L-lysine => Dihydrolipoylprotein. [Glycine cleavage system H]-N6-octanoyl-L-lysine + [Fe-S] cluster scaffold protein carrying a [4Fe-4S]2+ cluster + 2 S-Adenosyl-L-methionine + 2 Reduced [2Fe-2S] ferredoxin + 8 H+ <=> Dihydrolipoylprotein + [Fe-S] cluster scaffold protein + 2 Hydrogen sulfide + 4 Fe2+ + 2 L-Methionine + 2 5'-Deoxyadenosine + 2 Oxidized [2Fe-2S] ferredoxin (R12424, EC 2.8.1.8). Catalysed by lipoyl synthase: 123557928.
(3) Dihydrolipoylprotein => Enzyme N6-(dihydrolipoyl)lysine. Dihydrolipoylprotein + Lipoyl-carrier protein E2 <=> Glycine cleavage system H + Enzyme N6-(dihydrolipoyl)lysine (R12432, EC 2.3.1.204). Catalysed by lipoyltransferase 1: 123533082.

Reaction sequence 8:
(1) L-Glutamate => gamma-L-Glutamyl-L-cysteine. ATP + L-Glutamate + L-Cysteine <=> ADP + Orthophosphate + gamma-L-Glutamyl-L-cysteine (R00894, EC 6.3.2.2). Catalysed by glutamate---cysteine ligase catalytic subunit: 123529494, 123540206; glutamate---cysteine ligase regulatory subunit: 123558784.
(2) gamma-L-Glutamyl-L-cysteine => Glutathione. ATP + gamma-L-Glutamyl-L-cysteine + Glycine <=> ADP + Orthophosphate + Glutathione (R00497, EC 6.3.2.3). Catalysed by glutathione synthase: 123549423, 123554980, 123554981, 123554983, 123554987.

Reaction sequence 9:
(1) L-Glutamine => Carbamoyl phosphate. 2 ATP + L-Glutamine + HCO3- + H2O <=> 2 ADP + Orthophosphate + L-Glutamate + Carbamoyl phosphate (R00575, EC 6.3.5.5). Catalysed by carbamoyl-phosphate synthase / aspartate carbamoyltransferase / dihydroorotase: 123527031.
(2) Carbamoyl phosphate => N-Carbamoyl-L-aspartate. Carbamoyl phosphate + L-Aspartate <=> Orthophosphate + N-Carbamoyl-L-aspartate (R01397, EC 2.1.3.2). Catalysed by carbamoyl-phosphate synthase / aspartate carbamoyltransferase / dihydroorotase: 123527031.
(3) N-Carbamoyl-L-aspartate => (S)-Dihydroorotate. (S)-Dihydroorotate + H2O <=> N-Carbamoyl-L-aspartate (R01993, EC 3.5.2.3). Catalysed by carbamoyl-phosphate synthase / aspartate carbamoyltransferase / dihydroorotase: 123527031.
(4) (S)-Dihydroorotate => Orotate. (S)-Dihydroorotate + Quinone <=> Orotate + Hydroquinone (R01868, EC 1.3.5.2). Catalysed by dihydroorotate dehydrogenase: 123549717.
(5) Orotate + 5-Phospho-alpha-D-ribose 1-diphosphate => Orotidine 5'-phosphate. Orotidine 5'-phosphate + Diphosphate <=> Orotate + 5-Phospho-alpha-D-ribose 1-diphosphate (R01870, EC 2.4.2.10). Catalysed by uridine monophosphate synthetase: 123536315.
(6) Orotidine 5'-phosphate => UMP. Orotidine 5'-phosphate <=> UMP + CO2 (R00965, EC 4.1.1.23). Catalysed by uridine monophosphate synthetase: 123536315.

Reaction sequence 10 (genes listed for only part of it):
(1) L-Glutamyl-tRNA(Glu) => (S)-4-Amino-5-oxopentanoate. Reaction R04109. No gene is listed for this step.
(2) (S)-4-Amino-5-oxopentanoate => 5-Aminolevulinate. Reaction R02272. No gene is listed for this step.
(3) 5-Aminolevulinate => Porphobilinogen. Reaction R00036 (123547513), as in step 2 of reaction sequence 1.
(4) Porphobilinogen => Hydroxymethylbilane. Reaction R00084 (123559954), as in step 3 of reaction sequence 1.
(5) Hydroxymethylbilane => Uroporphyrinogen III. Reaction R03165 (123547446), as in step 4 of reaction sequence 1.
(6) Uroporphyrinogen III => Coproporphyrinogen III. Reaction R03197 (123524034), as in step 5 of reaction sequence 1.
(7) Coproporphyrinogen III => Coproporphyrin III. Coproporphyrinogen III + 3 Oxygen <=> Coproporphyrin III + 3 Hydrogen peroxide (R04178, EC 1.3.3.15). Catalysed by protoporphyrinogen/coproporphyrinogen III oxidase: 123542308.
(8) Coproporphyrin III => Fe-coproporphyrin III. Fe-coproporphyrin III + 2 H+ <=> Coproporphyrin III + Fe2+ (R11329, EC 4.99.1.9). Catalysed by protoporphyrin/coproporphyrin ferrochelatase: 128548578.
(9) Fe-coproporphyrin III => Heme. Reaction R11522. No gene is listed for this step.

Reaction sequence 11 (genes listed for only part of it):
(1) D-Glucose 1-phosphate => UDP-glucose. UTP + D-Glucose 1-phosphate <=> Diphosphate + UDP-glucose (R00289, EC 2.7.7.9). Catalysed by UTP--glucose-1-phosphate uridylyltransferase: 123532889.
(2) UDP-glucose => UDP-glucuronate. UDP-glucose + H2O + 2 NAD+ <=> UDP-glucuronate + 2 NADH + 2 H+ (R00286, EC 1.1.1.22). Catalysed by UDPglucose 6-dehydrogenase: 123556677.
(3) UDP-glucuronate => beta-D-Glucuronoside. Reaction R01383. No gene is listed for this step.
(4) beta-D-Glucuronoside => D-Glucuronate. H2O + beta-D-Glucuronoside <=> D-Glucuronate + Alcohol (R01478, EC 3.2.1.31). Catalysed by beta-glucuronidase: 123533402, 123533553.
(5) D-Glucuronate => L-Gulonate. L-Gulonate + NADP+ <=> D-Glucuronate + NADPH + H+ (R01481, EC 1.1.1.2). Catalysed by alcohol dehydrogenase (NADP+): 123537123.
(6) L-Gulonate => L-Gulono-1,4-lactone. L-Gulono-1,4-lactone + H2O <=> L-Gulonate (R02933, EC 3.1.1.17). Catalysed by gluconolactonase: 123523725, 123523828, 123523829, 123523830, 123533101.
(7) L-Gulono-1,4-lactone => Ascorbate. Reaction R03184 then R00647 or R10053. No gene is listed for this step.

Reaction sequence 12 (genes listed for only part of it):
(1) IMP => N6-(1,2-Dicarboxyethyl)-AMP. Reaction R01135. No gene is listed for this step.
(2) N6-(1,2-Dicarboxyethyl)-AMP => AMP. N6-(1,2-Dicarboxyethyl)-AMP <=> Fumarate + AMP (R01083, EC 4.3.2.2). Catalysed by adenylosuccinate lyase: 123564006.
(3) AMP => ADP. ATP + AMP <=> 2 ADP (R00127, EC 2.7.4.3). Catalysed by adenylate kinase: 123536547, 123540267, 123545185; adenylate kinase: 123566301; adenylate/nucleoside-diphosphate kinase: 123552773. Alternatively: Nucleoside triphosphate + AMP <=> NDP + ADP (R00333, EC 2.7.4.10). Catalysed by nucleoside-triphosphate--adenylate kinase: 123524227.
(4) ADP => ATP. ATP + NDP <=> ADP + Nucleoside triphosphate (R00331, EC 2.7.4.6). Catalysed by nucleoside-diphosphate kinase: 123526245, 123555151, 123557978, 128553850; adenylate/nucleoside-diphosphate kinase: 123552773.

Reaction sequence 13 (genes listed for only part of it):
(1) L-Aspartate => Iminoaspartate. L-Aspartate + NAD+ <=> Iminoaspartate + NADH + H+ (R07410, EC 1.4.1.21). Catalysed by aspartate dehydrogenase: 123534441. Alternatively: L-Aspartate + NADP+ <=> Iminoaspartate + NADPH + H+ (R07407, EC 1.4.1.21). Catalysed by aspartate dehydrogenase: 123534441.
(2) Iminoaspartate => Quinolinate. Reaction R04292. No gene is listed for this step.
(3) Quinolinate => Nicotinate D-ribonucleotide. Reaction R03348 (123533536), as in step 7 of reaction sequence 3.
(4) Nicotinate D-ribonucleotide => Deamino-NAD+. Reaction R03005 (123547111), as in step 8 of reaction sequence 3.
(5) Deamino-NAD+ => NAD+. Reaction R00189 or R00257. No gene is listed for this step.

Reaction sequence 14:
(1) Octanoyl-[acp] => [Lipoyl-carrier protein E2]-N6-octanoyl-L-lysine. Octanoyl-[acp] + Lipoyl-carrier protein E2 <=> [Lipoyl-carrier protein E2]-N6-octanoyl-L-lysine + Acyl-carrier protein (R12427, EC 2.3.1.181). Catalysed by lipoyltransferase 1: 123533082.
(2) [Lipoyl-carrier protein E2]-N6-octanoyl-L-lysine => Enzyme N6-(dihydrolipoyl)lysine. [Lipoyl-carrier protein E2]-N6-octanoyl-L-lysine + [Fe-S] cluster scaffold protein carrying a [4Fe-4S]2+ cluster + 2 S-Adenosyl-L-methionine + 2 Reduced [2Fe-2S] ferredoxin + 8 H+ <=> Enzyme N6-(dihydrolipoyl)lysine + [Fe-S] cluster scaffold protein + 2 Hydrogen sulfide + 4 Fe2+ + 2 L-Methionine + 2 5'-Deoxyadenosine + 2 Oxidized [2Fe-2S] ferredoxin (R12423, EC 2.8.1.8). Catalysed by lipoyl synthase: 123557928.
(3) From the substrate of step 1: Octanoyl-[acp] => [Glycine cleavage system H]-N6-octanoyl-L-lysine. Reaction R12428 (123554250), as in step 1 of reaction sequence 7.
(4) [Glycine cleavage system H]-N6-octanoyl-L-lysine => Dihydrolipoylprotein. Reaction R12424 (123557928), as in step 2 of reaction sequence 7.

Further reactions:
- L-Glutamate => L-Glutamyl-tRNA(Glu). tRNA(Glu) + L-Glutamate + ATP <=> L-Glutamyl-tRNA(Glu) + Diphosphate + AMP (R05578, EC 6.1.1.17). Catalysed by glutamyl-tRNA synthetase: 123554132; bifunctional glutamyl/prolyl-tRNA synthetase: 123526771.
- Malonyl-[acp] methyl ester => 3-Ketoglutaryl-[acp] methyl ester. Malonyl-[acp] methyl ester + Malonyl-[acyl-carrier protein] <=> 3-Ketoglutaryl-[acp] methyl ester + CO2 + Acyl-carrier protein (R10115, EC 2.3.1.179). Catalysed by 3-oxoacyl-[acyl-carrier-protein] synthase II: 123533854.
- Glutaryl-[acp] methyl ester => 3-Ketopimeloyl-[acp] methyl ester. Glutaryl-[acp] methyl ester + Malonyl-[acyl-carrier protein] <=> 3-Ketopimeloyl-[acp] methyl ester + CO2 + Acyl-carrier protein (R10119, EC 2.3.1.179). Catalysed by 3-oxoacyl-[acyl-carrier-protein] synthase II: 123533854.
- FMN => FAD. ATP + FMN <=> Diphosphate + FAD (R00161, EC 2.7.7.2). Catalysed by FAD synthetase: 123536176.
- 5-Methoxy-2-methyl-3-(all-trans-polyprenyl)benzene-1,4-diol => 3-Demethylubiquinol. 5-Methoxy-2-methyl-3-(all-trans-polyprenyl)benzene-1,4-diol + Reduced acceptor + Oxygen <=> 3-Demethylubiquinol + Acceptor + H2O (R12067, EC 1.14.99.60). Catalysed by 3-demethoxyubiquinol 3-hydroxylase: 123564526.
- Cob(II)yrinate a,c diamide => Adenosyl cobyrinate a,c diamide. 2 ATP + 2 Cob(II)yrinate a,c diamide + [Reduced NADPH---hemoprotein reductase] <=> 2 Triphosphate + 2 Adenosyl cobyrinate a,c diamide + [Oxidized NADPH---hemoprotein reductase] (R12184, EC 2.5.1.17). Catalysed by cob(I)alamin adenosyltransferase: 123534201.
- D-Fructose 6-phosphate => D-Mannose 6-phosphate. D-Mannose 6-phosphate <=> D-Fructose 6-phosphate (R00772, EC 5.3.1.8). Catalysed by mannose-6-phosphate isomerase: 123554382.
- D-Mannose 6-phosphate <=> D-Mannose 1-phosphate (R01818, EC 5.4.2.8). Catalysed by phosphomannomutase: 123564808.
- Dihydropteroate => Dihydrofolate. ATP + Dihydropteroate + L-Glutamate <=> ADP + Orthophosphate + Dihydrofolate (R02237, EC 6.3.2.17). Catalysed by folylpolyglutamate synthase: 123547073.
- 2-Oxo-3-hydroxy-4-phosphobutanoate <=> O-Phospho-4-hydroxy-L-threonine. O-Phospho-4-hydroxy-L-threonine + 2-Oxoglutarate <=> 2-Oxo-3-hydroxy-4-phosphobutanoate + L-Glutamate (R05085, EC 2.6.1.52). Catalysed by phosphoserine aminotransferase: 123527635.
- Pyridoxine phosphate => Pyridoxal phosphate. Pyridoxine phosphate + Oxygen <=> Hydrogen peroxide + Pyridoxal phosphate (R00278, EC 1.4.3.5). Catalysed by pyridoxamine 5'-phosphate oxidase: 123532655.
- (R)-4'-Phosphopantothenoyl-L-cysteine => Pantetheine 4'-phosphate. (R)-4'-Phosphopantothenoyl-L-cysteine <=> Pantetheine 4'-phosphate + CO2 (R03269, EC 4.1.1.36). Catalysed by phosphopantothenoylcysteine decarboxylase: 123565593.
- Pantetheine 4'-phosphate => Dephospho-CoA. ATP + Pantetheine 4'-phosphate <=> Diphosphate + Dephospho-CoA (R03035, EC 2.7.7.3). Catalysed by phosphopantetheine adenylyltransferase / dephospho-CoA kinase: 123541847.
- Thiamin monophosphate => Thiamine. Thiamin monophosphate + H2O <=> Thiamine + Orthophosphate (R02135, EC 3.1.3.1). Catalysed by alkaline phosphatase: 123525218, 123526419, 123526421, 123527772, 123528352, 123534532, 123546207, 123547179, 123549379.
- Thiamine => Thiamin diphosphate. ATP + Thiamine <=> AMP + Thiamin diphosphate (R00619, EC 2.7.6.2). Catalysed by thiamine pyrophosphokinase: 123532703.
- L-Valine <=> 3-Methyl-2-oxobutanoic acid. L-Valine + 2-Oxoglutarate <=> 3-Methyl-2-oxobutanoic acid + L-Glutamate (R01214, EC 2.6.1.42). Catalysed by branched-chain amino acid aminotransferase: 123537368.
- D-4'-Phosphopantothenate => (R)-4'-Phosphopantothenoyl-L-cysteine. ATP + D-4'-Phosphopantothenate + L-Cysteine <=> AMP + Diphosphate + (R)-4'-Phosphopantothenoyl-L-cysteine (R04230, EC 6.3.2.51). Catalysed by phosphopantothenate---cysteine ligase (ATP): 123561537.
- Dephospho-CoA => CoA. ATP + Dephospho-CoA <=> ADP + CoA (R00130, EC 2.7.1.24). Catalysed by phosphopantetheine adenylyltransferase / dephospho-CoA kinase: 123541847.
- 3-Aminopropanal => beta-Alanine. 3-Aminopropanal + NAD+ + H2O <=> beta-Alanine + NADH + H+ (R00904, EC 1.2.1.3). Catalysed by aldehyde dehydrogenase (NAD+): 123566639, 128556589.
- D-Ribose 5-phosphate + D-Glyceraldehyde 3-phosphate + L-Glutamine => Pyridoxal phosphate. D-Ribose 5-phosphate + D-Glyceraldehyde 3-phosphate + L-Glutamine <=> Pyridoxal phosphate + L-Glutamate + 3 H2O + Orthophosphate (R10089, EC 4.3.3.6). Catalysed by pyridoxal 5'-phosphate synthase pdxS subunit: 123545266; pyridoxal 5'-phosphate synthase pdxT subunit: 123537257.
- 7,8-Dihydroneopterin 3'-triphosphate => 7,8-Dihydroneopterin. 7,8-Dihydroneopterin 3'-triphosphate + 3 H2O <=> 7,8-Dihydroneopterin + 3 Orthophosphate (R04620, EC 3.1.3.1). Catalysed by alkaline phosphatase: 123525218, 123526419, 123526421, 123527772, 123528352, 123534532, 123546207, 123547179, 123549379.
- Phylloquinol => Vitamin K1 epoxide. Gla protein + Vitamin K1 epoxide + H2O <=> Gla protein precursor + Phylloquinol + CO2 + Oxygen (R05144, EC 4.1.1.90). Catalysed by vitamin K-dependent gamma-carboxylase: 123562038.
- Vitamin K1 epoxide => Phylloquinone. Phylloquinone + Oxidized dithiothreitol + H2O <=> Vitamin K1 epoxide + Dithiothreitol (R03511, EC 1.17.4.4). Catalysed by vitamin-K-epoxide reductase (warfarin-sensitive): 123535186.
- Phylloquinone => Phylloquinol. Phylloquinone + NADH + H+ <=> Phylloquinol + NAD+ (R03816, EC 1.6.5.2). Catalysed by NAD(P)H dehydrogenase (quinone): 123557620.
- Heme => Heme O. Heme + H2O + trans,trans-Farnesyl diphosphate <=> Heme O + Diphosphate (R07411, EC 2.5.1.141). Catalysed by heme o synthase: 123564101.
- Heme O => Heme A. Heme O + H2O + 2 Acceptor <=> Heme A + 2 Reduced acceptor (R07412, EC 1.17.99.9). Catalysed by heme a synthase: 123546924.
- GTP => 7,8-Dihydroneopterin 3'-triphosphate. GTP + H2O <=> 7,8-Dihydroneopterin 3'-triphosphate + Formate (R00424, EC 3.5.4.16). Catalysed by GTP cyclohydrolase IA: 123526616.
- 7,8-Dihydroneopterin 3'-triphosphate => 6-Pyruvoyltetrahydropterin. 7,8-Dihydroneopterin 3'-triphosphate <=> 6-Pyruvoyltetrahydropterin + Triphosphate (R04286, EC 4.2.3.12). Catalysed by 6-pyruvoyltetrahydropterin/6-carboxytetrahydropterin synthase: 123544711.
- 6-Pyruvoyltetrahydropterin => Tetrahydrobiopterin. Tetrahydrobiopterin + 2 NADP+ <=> 6-Pyruvoyltetrahydropterin + 2 NADPH + 2 H+ (R08208, EC 1.1.1.153). Catalysed by sepiapterin reductase: 123531842.
- Menaquinol => 2,3-Epoxymenaquinone. 2,3-Epoxymenaquinone + Gla protein + H2O <=> Menaquinol + Gla protein precursor + CO2 + Oxygen (R09991, EC 4.1.1.90). Catalysed by vitamin K-dependent gamma-carboxylase: 123562038.
- 2,3-Epoxymenaquinone => Menaquinone. 2,3-Epoxymenaquinone + Dithiothreitol <=> Menaquinone + Oxidized dithiothreitol + H2O (R09992, EC 1.17.4.4). Catalysed by vitamin-K-epoxide reductase (warfarin-sensitive): 123535186.
- Menaquinone => Menaquinol. Menaquinone + H+ + NADH <=> Menaquinol + NAD+ (R02964, EC 1.6.5.2). Catalysed by NAD(P)H dehydrogenase (quinone): 123557620.
- Tetrahydrofolate <=> THF-L-glutamate. ATP + Tetrahydrofolate + L-Glutamate <=> ADP + Orthophosphate + THF-L-glutamate (R00942, EC 6.3.2.17). Catalysed by folylpolyglutamate synthase: 123547073.
- Enzyme N6-(dihydrolipoyl)lysine <=> Enzyme N6-(lipoyl)lysine. Enzyme N6-(dihydrolipoyl)lysine + NAD+ <=> Enzyme N6-(lipoyl)lysine + NADH + H+ (R07618, EC 1.8.1.4). Catalysed by dihydrolipoyl dehydrogenase: 128547958.
- beta-Carotene => Retinal. beta-Carotene + Oxygen <=> 2 Retinal (R00032, EC 1.13.11.63). Catalysed by beta-carotene 15,15'-dioxygenase: 123546756.
- Pyridoxal <=> Pyridoxal phosphate. Pyridoxal phosphate + H2O <=> Pyridoxal + Orthophosphate (R00173, EC 3.1.3.74). Catalysed by pyridoxal phosphate phosphatase PHOSPHO2: 123531226.
- Pyridoxal <=> Pyridoxal phosphate. ATP + Pyridoxal <=> ADP + Pyridoxal phosphate (R00174, EC 2.7.1.35). Catalysed by pyridoxine kinase: 123553006.
- L-Methionine => S-Adenosyl-L-methionine. Orthophosphate + Diphosphate + S-Adenosyl-L-methionine <=> ATP + L-Methionine + H2O (R00177, EC 2.5.1.6). Catalysed by S-adenosylmethionine synthetase: 123557310, 123563533.
- Nicotinate => Nicotinate D-ribonucleotide. Nicotinate D-ribonucleotide + Diphosphate + ADP + Orthophosphate <=> Nicotinate + 5-Phospho-alpha-D-ribose 1-diphosphate + ATP + H2O + H+ (R01724, EC 6.3.4.21). Catalysed by nicotinate phosphoribosyltransferase: 123539669.
- Cob(I)alamin => Cobamide coenzyme. ATP + Cob(I)alamin <=> Triphosphate + Cobamide coenzyme (R01492, EC 2.5.1.17). Catalysed by cob(I)alamin adenosyltransferase: 123534201.
- Pyridoxine <=> Pyridoxine phosphate. ATP + Pyridoxine <=> ADP + Pyridoxine phosphate (R01909, EC 2.7.1.35). Catalysed by pyridoxine kinase: 123553006.
- Pyridoxine <=> Pyridoxine phosphate. Pyridoxine + Orthophosphate <=> Pyridoxine phosphate + H2O (R01911, EC 3.1.3.74). Catalysed by pyridoxal phosphate phosphatase PHOSPHO2: 123531226.
- Retinol <=> Retinal. Retinol + NAD+ <=> Retinal + NADH + H+ (R02124, EC 1.1.1.105). Catalysed by 17beta-estradiol 17-dehydrogenase / all-trans-retinol dehydrogenase (NAD+) / 3alpha(17beta)-hydroxysteroid dehydrogenase (NAD+): 123531644, 123531645, 123532231.
- 3-(4-Hydroxyphenyl)pyruvate => Homogentisate. 3-(4-Hydroxyphenyl)pyruvate + Oxygen <=> Homogentisate + CO2 (R02521, EC 1.13.11.27). Catalysed by 4-hydroxyphenylpyruvate dioxygenase: 123535021.
- L-Cysteine => [Enzyme]-S-sulfanylcysteine. [Enzyme]-cysteine + L-Cysteine <=> [Enzyme]-S-sulfanylcysteine + L-Alanine (R07460, EC 2.8.1.7). Catalysed by cysteine desulfurase: 123548428.
- Retinol <=> Retinal. Retinol + NADP+ <=> Retinal + NADPH + H+ (R08379, EC 1.1.1.300). Catalysed by short-chain dehydrogenase/reductase 3: 123527156; retinol dehydrogenase 13: 123545661.
- THF-polyglutamate <=> THF-polyglutamate. ATP + THF-polyglutamate(n) + L-Glutamate <=> ADP + Orthophosphate + THF-polyglutamate(n+1) (R04241, EC 6.3.2.17). Catalysed by folylpolyglutamate synthase: 123547073.
- THF-polyglutamate => Tetrahydrofolate. THF-polyglutamate + (n-1) H2O <=> Tetrahydrofolate + (n-1) L-Glutamate (R04242, EC 3.4.19.9). Catalysed by gamma-glutamyl hydrolase: 123564971.

The pathway described above: Biosynthesis of cofactors - Mercenaria mercenaria (northern quahog)
KEGG pathway mmer01240
Class: Pathway map

Modules complete in this genome:
- Ubiquinone biosynthesis, eukaryotes, 4-hydroxybenzoate + polyprenyl-PP => ubiquinone (M00128)
- Pyrimidine ribonucleotide biosynthesis, UMP => UDP/UTP,CDP/CTP (M00052)
- C1-unit interconversion, eukaryotes (M00141)
- Glutathione biosynthesis, glutamate => glutathione (M00118)
- Heme biosynthesis, animals and fungi, glycine => heme (M00868)
- Tetrahydrobiopterin biosynthesis, GTP => BH4 (M00842)
- Lipoic acid biosynthesis, eukaryotes, octanoyl-ACP => dihydrolipoyl-H (M00882)
- Lipoic acid biosynthesis, animals and bacteria, octanoyl-ACP => dihydrolipoyl-H => dihydrolipoyl-E2 (M00883)
- Molybdenum cofactor biosynthesis, GTP => molybdenum cofactor (M00880)
- NAD biosynthesis, tryptophan => quinolinate => NAD (M00912)
- Pyridoxal phosphate biosynthesis, R5P + glyceraldehyde-3P + glutamine => pyridoxal-P (M00916)
